264.27 (emmamglass/PATHGENN): Riboflavin metabolism
Organism: Francisella tularensis subsp. novicida
10 reactions and 9 genes.
The model file names no subsystems; reactions are grouped by the subsystem or pathway that their identifiers have in BiGG, VMH, KEGG or MetaCyc, so a group may be only a fragment of its pathway.
Identifiers like ftu:FTT_1671 are KEGG genes, often of other species, which seem to stand in for this genome's matching genes.

1. 5-Amino-6-(5-Phosphoribitylamino)Uracil:Nadp+ 1'-Oxidoreductase, EC 1.1.1.193
   5-Amino-6--5-phosphoribitylaminouracil + NADP ⇌ NADPH + H+ + 5-Amino-6--5-phosphoribosylaminouracil  (cytosol)
   Genes: ftu:FTT_1671

2. 3,4-Dihydroxy-2-butanone 4-phosphate synthase, EC 4.1.99.12
   D-Ribulose5-phosphate → 3-4-dihydroxy-2-butanone4-phosphate + Formate + H+  (cytosol)
   Genes: fcf:FNFX1_0104

3. 5-amino-6-(D-ribitylamino)uracil butanedionetransferase, EC 2.5.1.78
   4--1-D-Ribitylamino-5-aminouracil + 3-4-dihydroxy-2-butanone4-phosphate → 6-7-Dimethyl-8--1-D-ribityllumazine + 2 H2O + Phosphate + H+  (cytosol)
   Genes: fcf:FNFX1_0103

4. 6,7-Dimethyl-8-(1-D-ribityl)lumazine:6,7-dimethyl-8-(1-D-ribityl), EC 2.5.1.9
   H+ + 2 6-7-Dimethyl-8--1-D-ribityllumazine → Riboflavin + 4--1-D-Ribitylamino-5-aminouracil  (cytosol)
   Genes: ftu:FTT_1672

5. ATP:riboflavin 5'-phosphotransferase, EC 2.7.1.26
   Riboflavin + ATP ⇌ FMN + ADP  (cytosol)
   Genes: ftn:FTN_0442 or sbr:SY1_23010

6. ATP:FMN adenylyltransferase, EC 2.7.7.2
   ATP + FMN → FAD + PPi  (cytosol)
   Genes: ftn:FTN_0442 or sbr:SY1_23010

7. Fmn Hydrolase, EC 3.1.3.-, 3.1.3.102, 3.1.3.2
   H2O + FMN → Phosphate + H+ + Riboflavin  (cytosol)
   Genes: fts:F92_00185 or ftx:AW25_180

8. GTP 7,8-8,9-dihydrolase (diphosphate-forming), EC 3.5.4.25
   3 H2O + GTP → PPi + Formate + 3 H+ + 2,5-Diamino-6-(5'-phosphoribosylamino)-4-pyrimidineone  (cytosol)
   Genes: fcf:FNFX1_0104

9. 2,5-Diamino-6-hydroxy-4-(5-phosphoribosylamino)-pyrimidine 2-aminohydrolase, EC 3.5.4.26
   2,5-Diamino-6-(5'-phosphoribosylamino)-4-pyrimidineone + H2O + H+ → 5-Amino-6--5-phosphoribosylaminouracil + NH3  (cytosol)
   Genes: ftu:FTT_1671

10. 5-amino-6-(5-phosphoribitylamino)uracil phosphatase, EC 3.1.3.-, 3.1.3.104
   H2O + 5-Amino-6--5-phosphoribitylaminouracil → Phosphate + 4--1-D-Ribitylamino-5-aminouracil  (cytosol)
   Genes: phc:BBI08_12110

Genes: ftn:FTN_0442, sbr:SY1_23010, ftu:FTT_1671, fts:F92_00185, ftx:AW25_180, fcf:FNFX1_0104, fcf:FNFX1_0103, phc:BBI08_12110, ftu:FTT_1672